SRR9220302.asm1 (Gibbons-Lab/2021_microbiome_course_data): Iron uptake and metabolism
Organism: an organism or community that the file does not name
6 reactions and 3 genes.
The model file names no subsystems; reactions are grouped by the subsystem or pathway that their identifiers have in BiGG, VMH, KEGG or MetaCyc, so a group may be only a fragment of its pathway.

reaction | equation | compartment | EC | gene rule | PMID
Iron transport from ferric dicitrate via ABC system  periplasm | ATP [cytosol] + Fe(III)dicitrate [periplasm] + H2O [cytosol] -> ADP [cytosol] + Fe(III)dicitrate [cytosol] + H+ [cytosol] + Phosphate [cytosol] | several | - | k141_26_7 or k141_60_9 | -
Ferric dicitrate chelation | 2 Citrate + Iron (Fe3+) <-> Fe(III)dicitrate | cytosol | - | none (spontaneous) | -
Ferrypioverdine  Pputida specific  Ton dependent transport | Ferrypyoverdine P putida KT2440 specific [extracellular space] + H+ [periplasm] -> Ferrypyoverdine P putida KT2440 specific [periplasm] + H+ [cytosol] | several | - | - | -
Ferrypyoverdine  dissociation reduction  Pputida specific | 2 Ferrypyoverdine P putida KT2440 specific + Reduced pyrroloquinoline-quinone <-> 2 Fe2+ + 2 H+ + Pyrroloquinoline-quinone + 2 Pyoverdine P putida specific | periplasm | - | - | -
Pyoverdine export system | ATP [cytosol] + H2O [cytosol] + Pyoverdine P putida specific [periplasm] -> ADP [cytosol] + H+ [cytosol] + Phosphate [cytosol] + Pyoverdine P putida specific [extracellular space] | several | - | k141_59_16 | -
Ferripyoverdine complex formation  P putida KT2440 specific | Iron (Fe3+) + Pyoverdine P putida specific <-> Ferrypyoverdine P putida KT2440 specific | extracellular space | - | none (spontaneous) | -